Threonine and Lysine Metabolism in an organism or community that the file does not name
Subsystem of ModelinRefCondition_sqdg160_c (bgoli/cbmpy-dev), a genome-scale metabolic model of an organism or community that the file does not name. It holds 10 reactions.
The model file names no subsystems; reactions are grouped by the subsystem or pathway that their identifiers have in BiGG, VMH, KEGG or MetaCyc, so a group may be only a fragment of its pathway.

- ATP + L-Homoserine -> ADP + H+ + O-Phospho-L-homoserine in the cytosol. homoserine kinase (EC 2.7.1.39), no gene assigned.
- H2O + O-Phospho-L-homoserine -> Phosphate + L-Threonine in the cytosol. threonine synthase (EC 4.2.3.1), no gene assigned.
- H2O + N-Succinyl-LL-2,6-diaminoheptanedioate -> LL-2,6-Diaminoheptanedioate + Succinate in the cytosol. succinyl-diaminopimelate desuccinylase (EC 3.5.1.18), no gene assigned.
- LL-2,6-Diaminoheptanedioate <-> meso-2,6-Diaminoheptanedioate in the cytosol. diaminopimelate epimerase (EC 5.1.1.7), no gene assigned.
- H+ + meso-2,6-Diaminoheptanedioate -> CO2 + L-Lysine in the cytosol. diaminopimelate decarboxylase (EC 4.1.1.20), no gene assigned.
- H+ + L-Lysine -> CO2 + 1,5-Diaminopentane in the cytosol. lysine decarboxylase (EC 4.1.1.18), no gene assigned.
- 2-Oxoglutarate + N-Succinyl-LL-2,6-diaminoheptanedioate <-> L-Glutamate + N-Succinyl-2-L-amino-6-oxoheptanedioate in the cytosol. succinyldiaminopimelate transaminase (EC 2.6.1.17), no gene assigned.
- Pyruvate + L-Aspartate 4-semialdehyde -> H+ + 2 H2O + 2,3-Dihydrodipicolinate in the cytosol. dihydrodipicolinate synthase, no gene assigned.
- H+ + NADPH + 2,3-Dihydrodipicolinate -> NADP+ + 2,3,4,5-Tetrahydrodipicolinate in the cytosol. dihydrodipicolinate reductase (NADPH) (EC 1.3.1.26), no gene assigned.
- H2O + 2,3,4,5-Tetrahydrodipicolinate + Succinyl-CoA -> CoA + N-Succinyl-2-L-amino-6-oxoheptanedioate in the cytosol. tetrahydrodipicolinate succinylase (EC 2.3.1.117), no gene assigned.